One subsystem of 1382925.3 (emmamglass/reconstructor), a genome-scale metabolic model of Helicobacter pylori oki673: 4 reactions and 3 genes.
The model file names no subsystems; reactions are grouped by the subsystem or pathway that their identifiers have in BiGG, VMH, KEGG or MetaCyc, so a group may be only a fragment of its pathway.
Gene identifiers with a prefix, such as dds:Ddes_2045, appear to be sequence matches in KEGG and can belong to other species.

1. beta-D-Glucose 1-phosphate 1,6-phosphomutase, EC 5.4.2.6
   beta-D-Glucose 1-phosphate <=> beta-D-Glucose 6-phosphate  (cytosol)
   Genes: dds:Ddes_2045

2. UDP glucuronic epimerase, EC 5.1.3.6
   UDPglucuronate <=> UDPgalacturonate  (cytosol)
   Genes: deo:CAY53_10930

3. Maltose-6'-phosphate 6-phosphoglucohydrolase, EC 3.2.1.122
   maltose-6-phosphate + H2O <=> ALPHA-D-GLUCOSE + 6-O-phosphonato-alpha-D-glucopyranose  (cytosol)
   Genes: elp:P12B_c3817

4. Alpha,Alpha-Trehalose-6-Phosphate Phosphoglucohydrolase, EC 3.2.1.122
   Trehalose 6-phosphate + H2O <=> ALPHA-D-GLUCOSE + 6-O-phosphonato-alpha-D-glucopyranose  (cytosol)
   Genes: elp:P12B_c3817

Genes: dds:Ddes_2045, deo:CAY53_10930, elp:P12B_c3817

Subsystem: Starch and sucrose metabolism